One subsystem of SRR22360817_bin.3 (ParkinsonLab/Chicken_microbiome), a genome-scale metabolic model of an organism or community that the file does not name: 8 reactions and 1 gene.
The model file names no subsystems; reactions are grouped by the subsystem or pathway that their identifiers have in BiGG, VMH, KEGG or MetaCyc, so a group may be only a fragment of its pathway.

1. (2E,6E)-farnesyl-diphosphate:isopentenyl-diphosphate cistransferase (adding 8 isopentenyl units), EC 2.5.1.31
   7 Isopentenyldiphosphate + trans,trans,cis-Geranylgeranyl diphosphate => 7 PPi + 7 H+ + Bactoprenyl diphosphate  (cytosol)
   Genes: k141_49134_708_1412

2. trans,trans,cis-geranylgeranyl-diphosphate:isopentenyl-diphosphate, EC 2.5.1.31
   H+ + Isopentenyldiphosphate + trans,trans,cis-Geranylgeranyl diphosphate => PPi + ditrans,dicis-Pentaprenyl diphosphate  (cytosol)
   Genes: k141_49134_708_1412

3. ditrans,dicis-pentaprenyl-diphosphate:isopentenyl-diphosphate, EC 2.5.1.31
   Isopentenyldiphosphate + ditrans,dicis-Pentaprenyl diphosphate => PPi + H+ + ditrans,tricis-Hexaprenyl diphosphate  (cytosol)
   Genes: k141_49134_708_1412

4. ditrans,tricis-hexaprenyl-diphosphate:isopentenyl-diphosphate, EC 2.5.1.31
   Isopentenyldiphosphate + ditrans,tricis-Hexaprenyl diphosphate => PPi + H+ + ditrans,tetracis-Heptaprenyl diphosphate  (cytosol)
   Genes: k141_49134_708_1412

5. ditrans,tetracis-heptaprenyl-diphosphate:isopentenyl-diphosphate, EC 2.5.1.31
   Isopentenyldiphosphate + ditrans,tetracis-Heptaprenyl diphosphate => PPi + H+ + ditrans,pentacis-Octaprenyl diphosphate  (cytosol)
   Genes: k141_49134_708_1412

6. ditrans,pentacis-octaprenyl-diphosphate:isopentenyl-diphosphate, EC 2.5.1.31
   Isopentenyldiphosphate + ditrans,pentacis-Octaprenyl diphosphate => PPi + H+ + ditrans,hexacis-Nonaprenyl diphosphate  (cytosol)
   Genes: k141_49134_708_1412

7. ditrans,hexacis-nonaprenyl-diphosphate:isopentenyl-diphosphate, EC 2.5.1.31
   Isopentenyldiphosphate + ditrans,hexacis-Nonaprenyl diphosphate => PPi + 3 H+ + all trans Decaprenyl diphosphate  (cytosol)
   Genes: k141_49134_708_1412

8. Di-trans-poly-cis-decaprenylcistransferase, EC 2.5.1.31
   Isopentenyldiphosphate + all trans Decaprenyl diphosphate => PPi + H+ + Bactoprenyl diphosphate  (cytosol)
   Genes: k141_49134_708_1412

Subsystem: di-trans,poly-cis-undecaprenyl phosphate biosynthesis